One subsystem of AGORA2 Bacillus cereus BAG2O 1, a genome-scale metabolic model of Bacillus cereus BAG2O 1, version 2.01: 21 reactions and 23 genes.

- 2 ATP + L-glutamine + H2O + Bicarbonate => 2 ADP + Carbamoyl phosphate + L-glutamate + 2 H+ + phosphate in the cytosol. Carbamoyl-Phosphate Synthase (Glutamine-Hydrolysing) (EC 6.3.5.5), encoded by 1053176.3.3780_1.peg or 1053176.3.3781_4.peg.
- L-aspartate + Carbamoyl phosphate => N-Carbamoyl-L-aspartate + H+ + phosphate in the cytosol. aspartate carbamoyltransferase (EC 2.1.3.2), encoded by 1053176.3.3783_5.peg.
- (S)-dihydroorotate + H2O <=> N-Carbamoyl-L-aspartate + H+ in the cytosol. Dihydroorotase (EC 3.5.2.3), encoded by 1053176.3.3782_6.peg.
- ATP + L-glutamine + H2O + UTP => ADP + CTP + L-glutamate + 2 H+ + phosphate in the cytosol. CTP Synthase (Glutamine) (EC 6.3.4.2), encoded by 1053176.3.5222_19.peg.
- Orotate + 5-Phospho-alpha-D-ribose 1-diphosphate => Orotidine 5-phosphate + Diphosphate in the cytosol. Orotidine-5-phosphate pyrophosphate phosphoribosyltransferase (EC 2.4.2.10), encoded by 1053176.3.3776_13.peg or 1053176.3.485_13.peg.
- H+ + Orotidine 5-phosphate => CO2 + UMP in the cytosol. Orotidine-5-Phosphate Decarboxylase (EC 4.1.1.23), encoded by 1053176.3.3777_14.peg.
- ATP + Uridine => ADP + H+ + UMP in the cytosol. Uridine Kinase (ATP:Uridine) (EC 2.7.1.213, 2.7.1.48), encoded by ICO_RS21025 or (ICO_RS14460 or WP_016081094.1 or ICO_RS14225 or WP_016081135.1 or WP_000537080.1).
- Cytidine + dCTP => CMP + dCDP + H+ in the cytosol. cytidine kinase (dCTP:Cytidine) (EC 2.7.1.48), encoded by ICO_RS21025.
- Cytidine + dUTP => CMP + dUDP + H+ in the cytosol. cytidine kinase (dUTP:Cytidine) (EC 2.7.1.48), encoded by ICO_RS21025.
- Cytidine + dATP => CMP + dADP + H+ in the cytosol. cytidine kinase (dATP:Cytidine) (EC 2.7.1.48), encoded by ICO_RS21025.
- Cytidine + dGTP => CMP + dGDP + H+ in the cytosol. cytidine kinase (dGTP:Cytidine) (EC 2.7.1.48), encoded by ICO_RS21025.
- Cytidine + dTTP => CMP + dTDP + H+ in the cytosol. cytidine kinase (dTTP:Cytidine) (EC 2.7.1.48), encoded by ICO_RS21025.
- GTP + Uridine => GDP + H+ + UMP in the cytosol. uridine kinase (GTP:Uridine) (EC 2.7.1.48), encoded by ICO_RS21025 or (ICO_RS14460 or WP_016081094.1 or ICO_RS14225 or WP_000537080.1 or WP_016081135.1).
- ITP(3-) + Uridine => H+ + IDP(3-) + UMP in the cytosol. uridine kinase (ITP:Uridine) (EC 2.7.1.48), encoded by ICO_RS21025 or (WP_016081094.1 or ICO_RS14460 or WP_000537080.1 or WP_016081135.1 or ICO_RS14225).
- Uridine + UTP => H+ + UDP + UMP in the cytosol. uridine kinase (UTP:Uridine) (EC 2.7.1.48), encoded by ICO_RS21025.
- dCTP + Uridine => dCDP + H+ + UMP in the cytosol. uridine kinase (dCTP:Uridine) (EC 2.7.1.48), encoded by ICO_RS21025.
- dUTP + Uridine => dUDP + H+ + UMP in the cytosol. uridine kinase (dUTP:Uridine) (EC 2.7.1.48), encoded by ICO_RS21025.
- dATP + Uridine => dADP + H+ + UMP in the cytosol. uridine kinase (dATP:Uridine) (EC 2.7.1.48), encoded by ICO_RS21025.
- dGTP + Uridine => dGDP + H+ + UMP in the cytosol. uridine kinase (dGTP:Uridine) (EC 2.7.1.48), encoded by ICO_RS21025.
- dTTP + Uridine => dTDP + H+ + UMP in the cytosol. uridine kinase (dTTP:Uridine) (EC 2.7.1.48), encoded by ICO_RS21025.
- alpha-D-Ribose 5-phosphate + uracil <=> H2O + Pseudouridine 5-phosphate in the cytosol. yUMP synthetase (EC 4.2.1.70), encoded by ((ICO_RS00330 or ICO_RS01865 or WP_016083641.1 or ICO_RS21820) and ICO_RS18085) or ((WP_000440553.1 or ICO_RS06710) and ICO_RS22635 and unknown genes and ICO_RS18560 and unknown gene).

Genes: 1053176.3.3783_5.peg, 1053176.3.3780_1.peg, 1053176.3.3781_4.peg, 1053176.3.5222_19.peg, 1053176.3.3782_6.peg, 1053176.3.3777_14.peg, 1053176.3.3776_13.peg, 1053176.3.485_13.peg, ICO_RS21025, ICO_RS14460, WP_016081094.1, ICO_RS14225, WP_016081135.1, WP_000537080.1, ICO_RS00330, ICO_RS01865, WP_016083641.1, ICO_RS21820, ICO_RS18085, WP_000440553.1, ICO_RS06710, ICO_RS22635, ICO_RS18560

Subsystem: Pyrimidine synthesis